Results_151006_Aerobic_0.25_iMM904_NADcorrected_1127_FTHFLm_Rintala_Aerobic (tlawrence3/Tasmanian-Devil): Oxidative Phosphorylation
Organism: Saccharomyces cerevisiae S288C
10 reactions and 58 genes.
The model file names no subsystems; reactions are grouped by the subsystem or pathway that their identifiers have in BiGG, VMH, KEGG or MetaCyc, so a group may be only a fragment of its pathway.

reaction | equation | compartment | EC | gene rule | PMID
ATP synthase  mitochondrial | ADP [mitochondrion] + 3 H [cytosol] + Phosphate [mitochondrion] -> ATP [mitochondrion] + H2O [mitochondrion] + 2 H [mitochondrion] | several | 3.6.3.14 | (ATP8 [Q0080] and ATP6 [Q0085] and OLI1 [Q0130] and ATP1 [YBL099W] and ATP3 [YBR039W] and ATP16 [YDL004W] and INH1 [YDL181W] and ATP5 [YDR298C] and ATP17 [YDR377W] and ATP2 [YJR121W] and ATP7 [YKL016C] and ATP14 [YLR295C] and ATP18 [YML081C-A] and ATP4 [YPL078C] and ATP15 [YPL271W]) or (ATP8 [Q0080] and ATP6 [Q0085] and OLI1 [Q0130] and ATP1 [YBL099W] and ATP3 [YBR039W] and ATP16 [YDL004W] and INH1 [YDL181W] and ATP5 [YDR298C] and TIM11 [YDR322C-A] and ATP17 [YDR377W] and ATP2 [YJR121W] and ATP7 [YKL016C] and ATP14 [YLR295C] and ATP18 [YML081C-A] and ATP19 [YOL077W-A] and ATP4 [YPL078C] and ATP15 [YPL271W] and ATP20 [YPR020W]) | -
Formate  dehydrogenase  cytosolicmitochondrial | Formate [cytosol] + H [cytosol] + Ubiquinone_6 [mitochondrion] -> CO2 [cytosol] + Ubiquinol_6 [mitochondrion] | several | 1.2.2.1 | - | -
Fumarate reductase | FADH2 + Fumarate -> FAD + Succinate | mitochondrion | 1.3.5.1 | OSM1 [YJR051W] | -
NADH dehydrogenase  cytosolicmitochondrial | H [cytosol] + Nicotinamide adenine dinucleotide reduced [cytosol] + Ubiquinone_6 [mitochondrion] -> NAD+ [cytosol] + Ubiquinol_6 [mitochondrion] | several | 1.6.99.3 | NDE1 [YMR145C] or NDE2 [YDL085W] | -
NADH dehydrogenase  mitochondrial | H + Nicotinamide adenine dinucleotide reduced + Ubiquinone_6 -> NAD+ + Ubiquinol_6 | mitochondrion | 1.6.99.3 | NDI1 [YML120C] or ACP1 [YKL192C] | -
Inorganic diphosphatase | H2O + Diphosphate -> H + 2 Phosphate | mitochondrion | 3.6.1.1 | PPA2 [YMR267W] | -
Succinate dehydrogenase  ubiquinone 6   mitochondrial | FADH2 + Ubiquinone_6 <-> FAD + Ubiquinol_6 | mitochondrion | 1.3.5.1 | (SDH4 [YDR178W] and SDH3 [YKL141W] and SDH1 [YKL148C] and SDH2 [YLL041C]) or (SDH3 [YKL141W] and SDH1 [YKL148C] and SDH2 [YLL041C] and SHH4 [YLR164W]) or (SDH4 [YDR178W] and SDH1 [YKL148C] and SDH2 [YLL041C] and SHH3 [YMR118C]) or (SDH4 [YDR178W] and SDH9 [YJL045W] and SDH3 [YKL141W] and SDH2 [YLL041C]) | -
Thioredoxin reductase (NADPH) | H + Nicotinamide adenine dinucleotide phosphate reduced + Oxidized_thioredoxin -> NADP+ + Reduced_thioredoxin | cytosol | 1.6.4.5, 1.8.1.9 | (TRR1 [YDR353W] and TRR1 [YDR353W]) or TRX1 [YLR043C] or (TRR1 [YDR353W] and TRX2 [YGR209C]) | -
Cytochrome c oxidase  mitochondrial | 4 Ferrocytochrome_c [mitochondrion] + 6 H [mitochondrion] + O2 [mitochondrion] -> 4 Ferricytochrome_c [mitochondrion] + 2 H2O [mitochondrion] + 6 H [cytosol] | several | - | ((COX1 [Q0045] and COX2 [Q0250] and COX3 [Q0275] and COX9 [YDL067C] and COX4 [YGL187C] and COX13 [YGL191W] and COX6 [YHR051W] and COX12 [YLR038C] and COX8 [YLR395C] and COX7 [YMR256C] and COX5A [YNL052W]) and CYC7 [YEL039C]) or ((COX1 [Q0045] and COX2 [Q0250] and COX3 [Q0275] and COX9 [YDL067C] and COX4 [YGL187C] and COX13 [YGL191W] and COX6 [YHR051W] and COX12 [YLR038C] and COX8 [YLR395C] and COX7 [YMR256C] and COX5A [YNL052W]) and CYC1 [YJR048W]) or ((COX1 [Q0045] and COX2 [Q0250] and COX3 [Q0275] and COX9 [YDL067C] and COX4 [YGL187C] and COX13 [YGL191W] and COX6 [YHR051W] and COX5B [YIL111W] and COX12 [YLR038C] and COX8 [YLR395C] and COX7 [YMR256C]) and CYC1 [YJR048W]) or ((COX1 [Q0045] and COX2 [Q0250] and COX3 [Q0275] and COX9 [YDL067C] and COX4 [YGL187C] and COX13 [YGL191W] and COX6 [YHR051W] and COX5B [YIL111W] and COX12 [YLR038C] and COX8 [YLR395C] and COX7 [YMR256C]) and CYC7 [YEL039C]) | -
Ubiquinol 6 cytochrome c reductase | 2 Ferricytochrome_c [mitochondrion] + 1.5 H [mitochondrion] + Ubiquinol_6 [mitochondrion] -> 2 Ferrocytochrome_c [mitochondrion] + 1.5 H [cytosol] + Ubiquinone_6 [mitochondrion] | several | - | ((COB [Q0105] and COR1 [YBL045C] and QCR7 [YDR529C] and RIP1 [YEL024W] and QCR6 [YFR033C] and QCR9 [YGR183C] and QCR10 [YHR001W-A] and QCR8 [YJL166W] and CYT1 [YOR065W] and QCR2 [YPR191W]) and CYC7 [YEL039C]) or ((COB [Q0105] and COR1 [YBL045C] and QCR7 [YDR529C] and RIP1 [YEL024W] and QCR6 [YFR033C] and QCR9 [YGR183C] and QCR10 [YHR001W-A] and QCR8 [YJL166W] and CYT1 [YOR065W] and QCR2 [YPR191W]) and CYC1 [YJR048W]) | -

Genes: ATP8, ATP6, OLI1, ATP1, ATP3, ATP16, INH1, ATP5, ATP17, ATP2, ATP7, ATP14, ATP18, ATP4, ATP15, TIM11, ATP19, ATP20, COX1, COX2, COX3, COX9, COX4, COX13, COX6, COX12, COX8, COX7, COX5A, CYC7, CYC1, COX5B, COB, COR1, QCR7, RIP1, QCR6, QCR9, QCR10, QCR8, CYT1, QCR2, OSM1, NDE1, NDE2, NDI1, ACP1, PPA2, SDH4, SDH3, SDH1, SDH2, SHH4, SHH3, SDH9, TRR1, TRX1, TRX2